Glyoxylate Metabolism in Escherichia coli (genome 562.13557)
Subsystem of BiGGr 562_13557, a genome-scale metabolic model of Escherichia coli (genome 562.13557). It holds 5 reactions and 4 genes.
The model file names no subsystems; reactions are grouped by the subsystem or pathway that their identifiers have in BiGG, VMH, KEGG or MetaCyc, so a group may be only a fragment of its pathway.

1. glycerate kinase, EC 2.7.1.31
   ATP(4-) + D-glycerate -> 3-phosphonato-D-glycerate(3-) + ADP(3-) + hydron  (cytosol)
   Genes: CEFGEMMK_00556

2. glyoxalate carboligase, EC 4.1.1.47
   2 glyoxylate + hydron -> 2-hydroxy-3-oxopropanoate + carbon dioxide  (cytosol)
   Genes: CEFGEMMK_00549

3. Glycolate dehydrogenase (NAD), EC 1.1.1.26, 1.1.1.29, 1.1.1.79
   glyoxylate + hydron + NADH(2-) -> glycolate + NAD(1-)  (cytosol)
   Genes: CEFGEMMK_04357 or CEFGEMMK_01337

4. Glycolate dehydrogenase (NADP), EC 1.1.1.79
   glyoxylate + hydron + NADPH(4-) -> glycolate + NADP(3-)  (cytosol)
   Genes: CEFGEMMK_01337 or CEFGEMMK_04357

5. Dehydroglycine Hydratase
   dehydroglycinate + water + hydron -> glyoxylate + ammonium  (cytosol)
   Genes: none (spontaneous)

Genes: CEFGEMMK_00549, CEFGEMMK_04357, CEFGEMMK_01337, CEFGEMMK_00556